AGORA2 Salmonella enterica subsp enterica serovar Montevideo str CT 02035321: Pyrimidine synthesis
Organism: Salmonella enterica subsp enterica serovar Montevideo str CT 02035321
23 reactions and 17 genes.

1. Carbamoyl-Phosphate Synthase (Glutamine-Hydrolysing) (CBPS), EC 6.3.5.5
   2 ATP + L-glutamine + H2O + Bicarbonate → 2 ADP + Carbamoyl phosphate + L-glutamate + 2 H+ + phosphate  (cytosol)
   Genes: 882860.3.2268_4.peg or 882860.3.2269_1.peg

2. aspartate carbamoyltransferase (ASPCT), EC 2.1.3.2
   L-aspartate + Carbamoyl phosphate → N-Carbamoyl-L-aspartate + H+ + phosphate  (cytosol)
   Genes: 882860.3.2049_5.peg

3. Dihydroorotase (DHORTS), EC 3.5.2.3
   (S)-dihydroorotate + H2O ⇌ N-Carbamoyl-L-aspartate + H+  (cytosol)
   Genes: 882860.3.271_6.peg

4. CTP Synthase (Glutamine) (CTPS2), EC 6.3.4.2
   ATP + L-glutamine + H2O + UTP → ADP + CTP + L-glutamate + 2 H+ + phosphate  (cytosol)
   Genes: 882860.3.3742_19.peg

5. dihydoorotic acid dehydrogenase (quinone8) (DHORD2), EC 1.3.5.2
   (S)-dihydroorotate + Ubiquinone-8 → Orotate + Ubiquinol-8  (cytosol)
   Genes: 882860.3.165_12.peg

6. Orotidine-5-phosphate pyrophosphate phosphoribosyltransferase (OROTPT), EC 2.4.2.10
   Orotate + 5-Phospho-alpha-D-ribose 1-diphosphate → Orotidine 5-phosphate + Diphosphate  (cytosol)
   Genes: 882860.3.3436_13.peg

7. Orotidine-5-Phosphate Decarboxylase (OMPDC), EC 4.1.1.23
   H+ + Orotidine 5-phosphate → CO2 + UMP  (cytosol)
   Genes: 882860.3.844_14.peg

8. dihydroorotic acid (menaquinone-8) (DHORD5), EC 1.3.5.2
   (S)-dihydroorotate + Menaquinone 8 → Menaquinol 8 + Orotate  (cytosol)
   Genes: 882860.3.165_12.peg

9. Uridine Kinase (ATP:Uridine) (URIK1), EC 2.7.1.213, 2.7.1.48
   ATP + Uridine → ADP + H+ + UMP  (cytosol)
   Genes: SEEM5321_RS07845

10. cytidine kinase (dCTP:Cytidine) (URIK10), EC 2.7.1.48
   Cytidine + dCTP → CMP + dCDP + H+  (cytosol)
   Genes: SEEM5321_RS07845

11. cytidine kinase (dUTP:Cytidine) (URIK11), EC 2.7.1.48
   Cytidine + dUTP → CMP + dUDP + H+  (cytosol)
   Genes: SEEM5321_RS07845

12. cytidine kinase (dATP:Cytidine) (URIK12), EC 2.7.1.48
   Cytidine + dATP → CMP + dADP + H+  (cytosol)
   Genes: SEEM5321_RS07845

13. cytidine kinase (dGTP:Cytidine) (URIK13), EC 2.7.1.48
   Cytidine + dGTP → CMP + dGDP + H+  (cytosol)
   Genes: SEEM5321_RS07845

14. cytidine kinase (dTTP:Cytidine) (URIK14), EC 2.7.1.48
   Cytidine + dTTP → CMP + dTDP + H+  (cytosol)
   Genes: SEEM5321_RS07845

15. uridine kinase (GTP:Uridine) (URIK2), EC 2.7.1.48
   GTP + Uridine → GDP + H+ + UMP  (cytosol)
   Genes: SEEM5321_RS07845

16. uridine kinase (ITP:Uridine) (URIK3), EC 2.7.1.48
   ITP(3-) + Uridine → H+ + IDP(3-) + UMP  (cytosol)
   Genes: SEEM5321_RS07845

17. uridine kinase (UTP:Uridine) (URIK4), EC 2.7.1.48
   Uridine + UTP → H+ + UDP + UMP  (cytosol)
   Genes: SEEM5321_RS07845

18. uridine kinase (dCTP:Uridine) (URIK5), EC 2.7.1.48
   dCTP + Uridine → dCDP + H+ + UMP  (cytosol)
   Genes: SEEM5321_RS07845

19. uridine kinase (dUTP:Uridine) (URIK6), EC 2.7.1.48
   dUTP + Uridine → dUDP + H+ + UMP  (cytosol)
   Genes: SEEM5321_RS07845

20. uridine kinase (dATP:Uridine) (URIK7), EC 2.7.1.48
   dATP + Uridine → dADP + H+ + UMP  (cytosol)
   Genes: SEEM5321_RS07845

21. uridine kinase (dGTP:Uridine) (URIK8), EC 2.7.1.48
   dGTP + Uridine → dGDP + H+ + UMP  (cytosol)
   Genes: SEEM5321_RS07845

22. uridine kinase (dTTP:Uridine) (URIK9), EC 2.7.1.48
   dTTP + Uridine → dTDP + H+ + UMP  (cytosol)
   Genes: SEEM5321_RS07845

23. yUMP synthetase (YUMPS), EC 4.2.1.70
   alpha-D-Ribose 5-phosphate + uracil ⇌ H2O + Pseudouridine 5-phosphate  (cytosol)
   Genes: (SEEM5321_RS17080 and SEEM5321_RS20025) or (SEEM5321_RS06825 and SEEM5321_RS15795 and SEEM5321_RS01465 and SEEM5321_RS22335 and SEEM5321_RS04120 and SEEM5321_RS11345)